One subsystem of 1207470.4 (emmamglass/PATHGENN), a genome-scale metabolic model of Streptococcus pyogenes M1 476: 5 reactions and 3 genes.
The model file names no subsystems; reactions are grouped by the subsystem or pathway that their identifiers have in BiGG, VMH, KEGG or MetaCyc, so a group may be only a fragment of its pathway.
The model names genes by KEGG entries, such as rhj:HZY79_12550. These are probably homologs, not this organism's own genes.

reaction | equation | compartment | EC | gene rule | PMID
NAD-dependent threonine 4-phosphate dehydrogenase | 4-(Phosphonooxy)-threonine + NAD ⇌ 2-Amino-3-oxo-4-phosphonooxybutyrate + NADH + H+ | cytosol | 1.1.1.262 | rhj:HZY79_12550 | -
rxn05116 | H+ + 2-Amino-3-oxo-4-phosphonooxybutyrate → 3-Amino-2-oxopropyl phosphate + CO2 | cytosol | - | rhj:HZY79_12550 | -
Rxnbwi-11.D | Pyridoxal + ATP ⇌ Pyridoxal phosphate + ADP + H+ | cytosol | 2.7.1.35 | spy:SPy_1209 or spy:SPy_1900 | -
2.7.1.35 (Plastidal) | Pyridoxol + ATP ⇌ Pyridoxine phosphate + ADP + H+ | cytosol | 2.7.1.-, 2.7.1.35 | spy:SPy_1209 or spy:SPy_1900 | -
2.7.1.35 (Plastidal) | PM + ATP ⇌ Pyridoxamine phosphate + ADP + H+ | cytosol | 2.7.1.35 | spy:SPy_1209 or spy:SPy_1900 | -

Genes: rhj:HZY79_12550, spy:SPy_1209, spy:SPy_1900

Subsystem: Vitamin B6 metabolism